Cysteine and methionine metabolism - Escherichia coli O8 IAI1 (commensal)
KEGG pathway ecr00270
Organism: Escherichia coli O8 IAI1 (commensal) (Prokaryotes > Bacteria > Enterobacteria > Escherichia)
Derived from the reference map by orthology, which does not show that the pathway is active here.
Class: Metabolism > Amino acid metabolism

Cysteine and methionine are sulfur-containing amino acids. Cysteine is synthesized from serine through different pathways in different organism groups. In bacteria and plants, cysteine is converted from serine (via acetylserine) by transfer of hydrogen sulfide. In animals, methionine-derived homocysteine is used as sulfur source and its condensation product with serine (cystathionine) is converted to cysteine. Cysteine is metabolized to pyruvate in multiple routes. Methionine is an essential amino acid, which animals cannot synthesize. In bacteria and plants, methionine is synthesized from aspartate. S-Adenosylmethionine (SAM), synthesized from methionine and ATP, is a methyl group donor in many important transfer reactions including DNA methylation for regulation of gene expression. SAM may also be used to regenerate methionine in the methionine salvage pathway.

## Methionine biosynthesis, aspartate => homoserine => methionine (module M00017, complete in this genome)
1. L-Aspartate => 4-Phospho-L-aspartate. ATP + L-Aspartate <=> ADP + 4-Phospho-L-aspartate (R00480, EC 2.7.2.4). Catalysed by aspartate kinase: lysC (ECIAI1_4249); bifunctional aspartokinase / homoserine dehydrogenase 1: thrA (ECIAI1_0002); bifunctional aspartokinase / homoserine dehydrogenase 2: metL (ECIAI1_4149).
2. 4-Phospho-L-aspartate => L-Aspartate 4-semialdehyde. L-Aspartate 4-semialdehyde + Orthophosphate + NADP+ <=> 4-Phospho-L-aspartate + NADPH + H+ (R02291, EC 1.2.1.11). Catalysed by aspartate-semialdehyde dehydrogenase: asd (ECIAI1_3579).
3. L-Aspartate 4-semialdehyde <=> L-Homoserine. L-Homoserine + NAD+ <=> L-Aspartate 4-semialdehyde + NADH + H+ (R01773, EC 1.1.1.3). Catalysed by bifunctional aspartokinase / homoserine dehydrogenase 1: thrA; bifunctional aspartokinase / homoserine dehydrogenase 2: metL. Alternatively: L-Homoserine + NADP+ <=> L-Aspartate 4-semialdehyde + NADPH + H+ (R01775, EC 1.1.1.3). Catalysed by bifunctional aspartokinase / homoserine dehydrogenase 1: thrA; bifunctional aspartokinase / homoserine dehydrogenase 2: metL.
4. L-Homoserine <=> O-Succinyl-L-homoserine. Succinyl-CoA + L-Homoserine <=> CoA + O-Succinyl-L-homoserine (R01777, EC 2.3.1.46). Catalysed by homoserine O-succinyltransferase/O-acetyltransferase: metA (ECIAI1_4233).
5. O-Succinyl-L-homoserine => L-Cystathionine. O-Succinyl-L-homoserine + L-Cysteine <=> L-Cystathionine + Succinate (R03260, EC 2.5.1.48). Catalysed by cystathionine gamma-synthase: metB (ECIAI1_4148).
6. From the product of step 3: L-Homoserine => O-Phospho-L-homoserine. ATP + L-Homoserine <=> ADP + O-Phospho-L-homoserine (R01771, EC 2.7.1.39). Catalysed by homoserine kinase: thrB (ECIAI1_0003).
7. O-Phospho-L-homoserine => L-Cystathionine. Reaction R13363. No gene is listed for this step.
8. L-Cystathionine => L-Homocysteine. L-Cystathionine + H2O <=> L-Homocysteine + Ammonia + Pyruvate (R01286, EC 4.4.1.13). Catalysed by cysteine-S-conjugate beta-lyase: metC (ECIAI1_3156); cysteine-S-conjugate beta-lyase: malY (ECIAI1_1673).
9. L-Homocysteine => L-Methionine. 5-Methyltetrahydrofolate + L-Homocysteine <=> Tetrahydrofolate + L-Methionine (R00946, EC 2.1.1.13). Catalysed by 5-methyltetrahydrofolate--homocysteine methyltransferase: metH (ECIAI1_4241). Alternatively: 5-Methyltetrahydropteroyltri-L-glutamate + L-Homocysteine <=> Tetrahydropteroyltri-L-glutamate + L-Methionine (R04405, EC 2.1.1.14). Catalysed by 5-methyltetrahydropteroyltriglutamate--homocysteine methyltransferase: metE (ECIAI1_4024).

## Cysteine biosynthesis, serine => cysteine (module M00021, complete in this genome)
1. L-Serine <=> O-Acetyl-L-serine. L-Serine + Acetyl-CoA <=> O-Acetyl-L-serine + CoA (R00586, EC 2.3.1.30). Catalysed by serine O-acetyltransferase: cysE (ECIAI1_3780).
2. O-Acetyl-L-serine + Hydrogen sulfide => L-Cysteine. O-Acetyl-L-serine + Hydrogen sulfide <=> L-Cysteine + Acetate (R00897, EC 2.5.1.47). Catalysed by cysteine synthase: cysK (ECIAI1_2472).

## Cysteine biosynthesis, methionine => cysteine (module M00609, partly present)
1. L-Methionine => S-Adenosyl-L-methionine. Orthophosphate + Diphosphate + S-Adenosyl-L-methionine <=> ATP + L-Methionine + H2O (R00177, EC 2.5.1.6). Catalysed by S-adenosylmethionine synthetase: metK (ECIAI1_3075).
2. S-Adenosyl-L-methionine => S-Adenosyl-L-homocysteine. Reaction R10404. No gene is listed for this step.
3. S-Adenosyl-L-homocysteine => S-Ribosyl-L-homocysteine. S-Adenosyl-L-homocysteine + H2O <=> S-Ribosyl-L-homocysteine + Adenine (R00194, EC 3.2.2.9). Catalysed by adenosylhomocysteine nucleosidase: pfs (ECIAI1_0158).
4. S-Ribosyl-L-homocysteine => L-Homocysteine. S-Ribosyl-L-homocysteine <=> (S)-4,5-Dihydroxypentane-2,3-dione + L-Homocysteine (R01291, EC 4.4.1.21). Catalysed by S-ribosylhomocysteine lyase: luxS (ECIAI1_2782).
5. L-Homocysteine => L-Cystathionine. Reaction R10305. No gene is listed for this step.
6. L-Cystathionine <=> L-Cysteine. Reaction R01001. No gene is listed for this step.

## Further reactions
- S-Adenosyl-L-methionine => S-Adenosylmethioninamine. S-Adenosyl-L-methionine + H+ <=> S-Adenosylmethioninamine + CO2 (R00178, EC 4.1.1.50). Catalysed by S-adenosylmethionine decarboxylase: speD (ECIAI1_0118).
- S-Adenosylmethioninamine => 5'-Methylthioadenosine. S-Adenosylmethioninamine + Putrescine <=> 5'-Methylthioadenosine + Spermidine (R01920, EC 2.5.1.16). Catalysed by spermidine synthase: speE (ECIAI1_0119).
- 5'-Methylthioadenosine => 5-Methylthio-D-ribose. 5'-Methylthioadenosine + H2O <=> Adenine + 5-Methylthio-D-ribose (R01401, EC 3.2.2.9). Catalysed by adenosylhomocysteine nucleosidase: pfs.
- 5'-Methylthioadenosine => S-Methyl-5-thio-D-ribose 1-phosphate. 5'-Methylthioadenosine + Orthophosphate <=> Adenine + S-Methyl-5-thio-D-ribose 1-phosphate (R01402, EC 2.4.2.28). Catalysed by purine-nucleoside/S-methyl-5'-thioadenosine phosphorylase / adenosine deaminase: yfiH (ECIAI1_2716).
- 4-Methylthio-2-oxobutanoic acid => L-Methionine. 4-Methylthio-2-oxobutanoic acid + L-Glutamate <=> L-Methionine + 2-Oxoglutarate (R07396, EC 2.6.1.57). Catalysed by aromatic-amino-acid transaminase: tyrB (ECIAI1_4285).
- S-Adenosyl-L-methionine => S-Adenosyl-L-homocysteine. S-Adenosyl-L-methionine + DNA cytosine <=> S-Adenosyl-L-homocysteine + 5-Methylcytosine in DNA (R04858, EC 2.1.1.37). Catalysed by DNA (cytosine-5)-methyltransferase 1: ECIAI1_4498, dcm (ECIAI1_2042).
- L-Homoserine => O-Acetyl-L-homoserine. Acetyl-CoA + L-Homoserine <=> CoA + O-Acetyl-L-homoserine (R01776, EC 2.3.1.31). Catalysed by homoserine O-succinyltransferase/O-acetyltransferase: metA.
- O-Acetyl-L-homoserine => L-Homocysteine. O-Acetyl-L-homoserine + Thiosulfate + Thioredoxin + H+ <=> L-Homocysteine + Sulfite + Thioredoxin disulfide + Acetate (R02026). Catalysed by cystathionine gamma-synthase: metB.
- O-Acetyl-L-homoserine => L-Cystathionine. O-Acetyl-L-homoserine + L-Cysteine <=> L-Cystathionine + Acetate (R03217, EC 2.5.1.48). Catalysed by cystathionine gamma-synthase: metB.
- O-Succinyl-L-homoserine => 2-Oxobutanoate. O-Succinyl-L-homoserine + H2O <=> 2-Oxobutanoate + Succinate + Ammonia (R00999, EC 2.5.1.48). Catalysed by cystathionine gamma-synthase: metB.
- 2-Oxobutanoate <=> (S)-2-Aminobutanoate. (S)-2-Aminobutanoate + 2-Oxoglutarate <=> 2-Oxobutanoate + L-Glutamate (R10991, EC 2.6.1.42). Catalysed by branched-chain amino acid aminotransferase: ilvE (ECIAI1_3957).
- (S)-2-Aminobutanoate => gamma-L-Glutamyl-L-2-aminobutyrate. ATP + L-Glutamate + (S)-2-Aminobutanoate <=> ADP + Orthophosphate + gamma-L-Glutamyl-L-2-aminobutyrate (R10993, EC 6.3.2.2). Catalysed by glutamate---cysteine ligase: gshA (ECIAI1_2783).
- gamma-L-Glutamyl-L-2-aminobutyrate => Ophthalmate. ATP + gamma-L-Glutamyl-L-2-aminobutyrate + Glycine <=> ADP + Orthophosphate + Ophthalmate (R10994, EC 6.3.2.3). Catalysed by glutathione synthase: gshB (ECIAI1_3080).
- O-Succinyl-L-homoserine => L-Homocysteine. O-Succinyl-L-homoserine + Hydrogen sulfide <=> L-Homocysteine + Succinate (R01288, EC 2.5.1.48). Catalysed by cystathionine gamma-synthase: metB.
- L-Cysteine <=> Pyruvate. L-Cysteine + H2O <=> Hydrogen sulfide + Pyruvate + Ammonia (R00782, EC 4.4.1.13). Catalysed by cysteine-S-conjugate beta-lyase: metC; cysteine-S-conjugate beta-lyase: malY.
- 3-Sulfino-L-alanine => 3-Sulfinylpyruvate. 3-Sulfino-L-alanine + 2-Oxoglutarate <=> 3-Sulfinylpyruvate + L-Glutamate (R02619, EC 2.6.1.1). Catalysed by aspartate aminotransferase: aspC (ECIAI1_0969).
- Mercaptopyruvate => Pyruvate. Mercaptopyruvate + Thioredoxin <=> Hydrogen sulfide + Pyruvate + Thioredoxin disulfide (R03105, EC 2.8.1.2). Catalysed by thiosulfate/3-mercaptopyruvate sulfurtransferase: sseA (ECIAI1_2573).
- L-Cysteine <=> Mercaptopyruvate. L-Cysteine + 2-Oxoglutarate <=> Mercaptopyruvate + Glutamate (R00896, EC 2.6.1.1). Catalysed by aspartate aminotransferase: aspC.
- L-Cysteate <=> 3-Sulfopyruvate. L-Cysteate + 2-Oxoglutarate <=> 3-Sulfopyruvate + L-Glutamate (R02433, EC 2.6.1.1). Catalysed by aspartate aminotransferase: aspC.
- L-Cysteine <=> D-Cysteine (R00903, EC 5.1.1.10). Catalysed by amino-acid racemase: ygeA (ECIAI1_2950).
- D-Cysteine => Pyruvate. D-Cysteine + H2O <=> Hydrogen sulfide + Ammonia + Pyruvate (R01874, EC 4.4.1.15). Catalysed by D-cysteine desulfhydrase: yedO (ECIAI1_2004).
- L-Cystine => Thiocysteine. L-Cystine + H2O <=> Pyruvate + Ammonia + Thiocysteine (R02408, EC 4.4.1.13). Catalysed by cysteine-S-conjugate beta-lyase: metC; cysteine-S-conjugate beta-lyase: malY.
- L-Serine => Dehydroalanine. L-Serine <=> Dehydroalanine + H2O (R00590, EC 4.3.1.17). Catalysed by L-serine dehydratase: sdaA (ECIAI1_1883), sdaB (ECIAI1_2907), tdcG (ECIAI1_3261).
- O-Phospho-L-serine <=> 3-Phosphonooxypyruvate. O-Phospho-L-serine + 2-Oxoglutarate <=> 3-Phosphonooxypyruvate + L-Glutamate (R04173, EC 2.6.1.52). Catalysed by phosphoserine aminotransferase: serC (ECIAI1_0947).
- 3-Phosphonooxypyruvate <=> 3-Phospho-D-glycerate. 3-Phospho-D-glycerate + NAD+ <=> 3-Phosphonooxypyruvate + NADH + H+ (R01513, EC 1.1.1.95). Catalysed by D-3-phosphoglycerate dehydrogenase / 2-oxoglutarate reductase: serA (ECIAI1_3032).
- O-Phospho-L-serine => L-Cysteine. O-Phospho-L-serine + Hydrogen sulfide <=> L-Cysteine + Orthophosphate (R07274, EC 2.5.1.47). Catalysed by cysteine synthase: cysK.
- O-Acetyl-L-serine => S-Sulfo-L-cysteine. O-Acetyl-L-serine + Thiosulfate <=> S-Sulfo-L-cysteine + Acetate (R03132, EC 2.5.1.144). Catalysed by S-sulfo-L-cysteine synthase (O-acetyl-L-serine-dependent): cysM (ECIAI1_2478).
- L-Methionine S-oxide => L-Methionine. L-Methionine + Thioredoxin disulfide + H2O <=> L-Methionine S-oxide + Thioredoxin (R02025, EC 1.8.4.14). Catalysed by L-methionine (R)-S-oxide reductase: yebR (ECIAI1_1903).
- (2R)-3-Sulfolactate <=> 3-Sulfopyruvate. (2R)-3-Sulfolactate + NAD+ <=> 3-Sulfopyruvate + NADH + H+ (R07136, EC 1.1.1.37). Catalysed by malate dehydrogenase: mdh (ECIAI1_3378).

## Modules complete in this genome
- Cysteine biosynthesis, serine => cysteine (M00021)
- Methionine biosynthesis, aspartate => homoserine => methionine (M00017)
